M_tuberculosis_iNJ661m (ankueken/network_reduction_by_balanced_complexes): Gluconeogenesis
Organism: Mycobacterium tuberculosis H37Rv
3 reactions and 5 genes.
The model file names no subsystems; reactions are grouped by the subsystem or pathway that their identifiers have in BiGG, VMH, KEGG or MetaCyc, so a group may be only a fragment of its pathway.

reaction | equation | compartment | EC | gene rule | PMID
pyruvate dehydrogenase lipoamide | H + Lipoamide + Pyruvate -> S-Acetyldihydrolipoamide + CO2 | cytoplasm | 1.2.4.1 | (lpdC or Rv0843) or (bkdB and bkdA) | -
pyruvate dehydrogenase dihydrolipoamide reversible | S-Acetyldihydrolipoamide + Coenzyme-A -> Acetyl-CoA + Dihydrolipoamide | cytoplasm | 2.3.1.12, 2.3.1.168 | bkdC | -
pyruvate dehydrogenase dihydrolipoamide reversible | Acetyl-CoA + Dihydrolipoamide -> S-Acetyldihydrolipoamide + Coenzyme-A | cytoplasm | 2.3.1.12, 2.3.1.168 | bkdC | -